Triacylglycerol metabolism TG(14:0/16:0/18:0) (PW007756)

Organism: Saccharomyces cerevisiae S288C
Source: YMDB

Metabolites:
Coenzyme A; CDP; Palmitic acid; Glycerol 3-phosphate; Cytidine triphosphate; Glycerol; cerotic acid; hydron; water; phosphate; PA(16:0/16:1(9Z)); DG(14:0/18:0/0:0); LPA(14:0/0:0); MG(16:0/0:0/0:0); PA(14:0/18:0); TG(14:0/16:0/18:0)